EC 2.7.4.9 dTMP kinase in an organism or community that the file does not name
Subsystem of purine metabolism (elixir2026-project22/automatic_layout_following_our_rules), a genome-scale metabolic model of an organism or community that the file does not name. It holds 4 reactions.

1. BR48070, EC 2.7.4.11, 2.7.4.13, 2.7.4.14, 2.7.4.3, 2.7.4.4, 2.7.4.9
   dAMP + ATP <-> ADP + dADP  (default)

2. BR47850, EC 1.13.12.7, 2.7.1.20, 2.7.4.10, 2.7.4.11, 2.7.4.14, 2.7.4.3, 2.7.4.31, 2.7.4.8, 2.7.4.9
   AMP + ATP <-> 2 ADP  (default)

3. BR47842, EC 2.7.4.12, 2.7.4.13, 2.7.4.25, 2.7.4.8, 2.7.4.9
   ATP + dGMP <-> dGDP + ADP  (default)

4. BR47853, EC 2.7.4.4, 2.7.4.8, 2.7.4.9
   GMP + ATP <-> GDP + ADP  (default)